Riboflavin metabolism in Pseudoalteromonas phenolica
Subsystem of KBase model GCF_001444405.1, a genome-scale metabolic model of Pseudoalteromonas phenolica. It holds 9 reactions and 7 genes.
The model file names no subsystems; reactions are grouped by the subsystem or pathway that their identifiers have in BiGG, VMH, KEGG or MetaCyc, so a group may be only a fragment of its pathway.

reaction | equation | compartment | EC | gene rule | PMID
rxn05040_c0: D-ribulose 5-phosphate formate-lyase (L-3,4-dihydroxybutan-2-one 4-phosphate-forming) | D-Ribulose5-phosphate → Formate + H+ + 3-4-dihydroxy-2-butanone4-phosphate | cytosol | 4.1.99.12 | PP2015_RS13715 and PP2015_RS17795 | -
rxn03080_c0: 5-amino-6-(D-ribitylamino)uracil butanedionetransferase | 4--1-D-Ribitylamino-5-aminouracil + 3-4-dihydroxy-2-butanone4-phosphate ⇌ 2 H2O + Phosphate + H+ + 6-7-Dimethyl-8--1-D-ribityllumazine | cytosol | 2.5.1.78 | PP2015_RS13710 | -
rxn00048_c0: 6,7-Dimethyl-8-(1-D-ribityl)lumazine:6,7-dimethyl-8-(1-D-ribityl)lumazine 2,3-butanediyltransferase | H+ + 2 6-7-Dimethyl-8--1-D-ribityllumazine → Riboflavin + 4--1-D-Ribitylamino-5-aminouracil | cytosol | 2.5.1.9 | PP2015_RS13720 and PP2015_RS09090 | -
rxn00392_c0: ATP:riboflavin 5'-phosphotransferase | ATP + Riboflavin ⇌ ADP + FMN + H+ | cytosol | 2.7.1.26 | PP2015_RS04345 | -
rxn00122_c0: ATP:FMN adenylyltransferase | ATP + FMN → PPi + FAD | cytosol | 2.7.7.2 | PP2015_RS04345 | -
rxn00300_c0: GTP 7,8-8,9-dihydrolase (diphosphate-forming) | 3 H2O + GTP → PPi + Formate + 3 H+ + 2,5-Diamino-6-(5'-phosphoribosylamino)-4-pyrimidineone | cytosol | 3.5.4.25 | PP2015_RS13715 and PP2015_RS17795 | -
rxn02475_c0: 2,5-Diamino-6-hydroxy-4-(5-phosphoribosylamino)-pyrimidine 2-aminohydrolase | H2O + H+ + 2,5-Diamino-6-(5'-phosphoribosylamino)-4-pyrimidineone → NH3 + 5-Amino-6--5-phosphoribosylaminouracil | cytosol | 3.5.4.26 | PP2015_RS13725 | -
rxn02474_c0: 5-amino-6-(5-phosphoribitylamino)uracil:NADP+ 1'-oxidoreductase | NADP + 5-Amino-6--5-phosphoribitylaminouracil ⇌ NADPH + H+ + 5-Amino-6--5-phosphoribosylaminouracil | cytosol | 1.1.1.193 | PP2015_RS13725 | -
rxn05039_c0: pyrimidine phosphatase | H2O + 5-Amino-6--5-phosphoribitylaminouracil → Phosphate + 4--1-D-Ribitylamino-5-aminouracil | cytosol | 3.1.3.-, 3.1.3.104 | - | -